AGORA2 Clostridioides difficile M68: Sphingolipid metabolism
Organism: Clostridioides difficile M68
6 reactions and 9 genes.

1. N-Acetyl-D-galactosaminyl-(N-acetylneuraminyl)-D-galactosyl-D-glucosylceramide Hydrolase (AGAGGCERH)
   N-Acetyl-D-galactosaminyl-1,4-beta-N-acetylneuraminyl-2,3-alpha-D- galactosyl-1,4-beta-D-glucosylceramide + H2O ⇌ N-acetylneuraminate + GA2  (cytosol)
   Genes: CDM68_RS02095 or CDM68_RS15640 or CDM68_RS04440 or WP_003425554.1 or CDM68_RS15795 or WP_032511766.1

2. (N-Acetylneuraminyl)-D-galactosyl-D-glucosylceramide hydrolase (DGALGCH)
   beta-D-Galactosyl-1,4-beta-D-glucosylceramide + N-acetylneuraminate ⇌ alpha-N-acetylneuraminosyl-(2->3)-beta-D-galactosyl-(1->4)-beta-D-glucosylceramide(1-) + H2O  (cytosol)
   Genes: CDM68_RS15795 or WP_032511766.1 or CDM68_RS15640 or CDM68_RS02095 or CDM68_RS04440 or WP_003425554.1

3. Sphingomyelin Phosphodiesterase (HMR_0795), EC 3.1.4.12
   H2O + sphingomyelin betaine → choline phosphate(1-) + N-acylsphingosine + H+  (cytosol)
   Genes: CDM68_RS01185 or CDM68_RS03810

4. S-Adenosyl-L-Methionine:Phosphodimethylethanolamine N-Methyltransferase (r0789), EC 2.1.1.103
   Phosphodimethylethanolamine + S-Adenosyl-L-methionine ⇌ S-Adenosyl-L-homocysteine + choline phosphate(1-)  (cytosol)
   Genes: WP_021388312.1

5. S-Adenosyl-L-Methionine:Methylethanolamine Phosphate N-Methyltransferase (r0788), EC 2.1.1.103
   N-methylethanolaminium phosphate(1-) + S-Adenosyl-L-methionine ⇌ Phosphodimethylethanolamine + S-Adenosyl-L-homocysteine + 2 H+  (cytosol)
   Genes: WP_021388312.1

6. Sialidase, Cytosol (Neu2) (NEU21)
   N-acetylneuraminosyl-D-galactosyl-N-acetyl-D-galactosaminyl-(N-acetylneuraminosyl)-D-galactosyl-D-glucosylceramide dianion + H2O → N-acetylneuraminate + ganglioside GM1  (cytosol)
   Genes: WP_032511766.1 or CDM68_RS15795 or WP_003425554.1 or CDM68_RS04440 or CDM68_RS02095 or CDM68_RS15640